Vitamin B6 metabolism in Thioflavicoccus mobilis 8321
Subsystem of Path2Models BMID000000142201, a genome-scale metabolic model of Thioflavicoccus mobilis 8321. It holds 8 reactions and 5 genes.
The model assigns no subsystems; reactions are grouped by the KEGG pathway of their KEGG reaction, so a group may be only a fragment of its pathway. Arrows are two-way because the pipeline did not curate directions.

- H2O + dioxygen + pyridoxaminium(1+) <=> NH4(+) + hydrogen peroxide + pyridoxal in the intracellular. Pyridoxamine:oxygen oxidoreductase (deaminating) (EC 1.4.3.5), encoded by Thimo_2905.
- H2O + pyridoxamine 5'-phosphate(1-) + dioxygen <=> NH4(+) + pyridoxal 5'-phosphate + hydrogen peroxide in the intracellular. Pyridoxamine-5'-phosphate:oxygen oxidoreductase (deaminating) (EC 1.4.3.5), encoded by Thimo_2905.
- H(+) + pyridoxal 5'-phosphate + 3 H2O + L-glutamate + phosphate <=> D-ribulose 5-phosphate(2-) + L-glutamine zwitterion + D-glyceraldehyde 3-phosphate in the intracellular. Pyridoxal 5-phosphate synthase (EC 4.3.3.6), encoded by Thimo_0877 or Thimo_0876.
- dioxygen + pyridoxine 5'-phosphate(2-) <=> pyridoxal 5'-phosphate + hydrogen peroxide in the intracellular. Pyridoxine 5-phosphate:oxygen oxidoreductase (EC 1.4.3.5), encoded by Thimo_2905.
- dioxygen + pyridoxine <=> hydrogen peroxide + pyridoxal in the intracellular. Pyridoxine:oxygen oxidoreductase (deaminating) (EC 1.1.3.12, 1.4.3.5), encoded by Thimo_2905.
- H(+) + pyridoxal + NADPH <=> pyridoxine + NADP(+) in the intracellular. Pyridoxine:NADP+ 4-oxidoreductase (EC 1.1.1.65), encoded by Thimo_2905.
- H2O + 4-(phosphonooxy)-L-threonine <=> 4-hydroxy-L-threonine + phosphate in the intracellular. O-Phospho-4-hydroxy-L-threonine phospho-lyase (adding water) (EC 4.2.3.1), encoded by Thimo_1296.
- 2-oxoglutarate + 4-(phosphonooxy)-L-threonine <=> (R)-3-hydroxy-2-oxo-4-(phosphonatoooxy)butanoate + L-glutamate in the intracellular. O-Phospho-4-hydroxy-L-threonine:2-oxoglutarate aminotransferase (EC 2.6.1.52), encoded by Thimo_1300.

Genes: Thimo_0877, Thimo_0876, Thimo_2905, Thimo_1296, Thimo_1300